Path2Models BMID000000142628: Sulfur metabolism
Organism: Helicobacter pylori 83
2 reactions and 2 genes.
The model assigns no subsystems; reactions are grouped by the KEGG pathway of their KEGG reaction, so a group may be only a fragment of its pathway. Arrows are two-way because the pipeline did not curate directions.

- acetate + L-cysteine zwitterion <=> O-acetyl-L-serine zwitterion + hydrogen sulfide in the intracellular. O3-acetyl-L-serine:hydrogen-sulfide 2-amino-2-carboxyethyltransferase (EC 2.5.1.47, 2.5.1.49, 2.5.1.65, 4.2.99.8), encoded by HMPREF0462_0162. KEGG R00897.
- CoA + O-acetyl-L-serine zwitterion <=> acetyl-CoA(4-) + L-serine in the intracellular. acetyl-CoA:L-serine O-acetyltransferase (EC 2.3.1.30), encoded by HMPREF0462_1223. KEGG R00586.